1747.94 (emmamglass/Bacterial_Pathogens_GENRE_Database): Pyrimidine metabolism
Organism: Cutibacterium acnes
72 reactions and 78 genes.
The model file names no subsystems; reactions are grouped by the subsystem or pathway that their identifiers have in BiGG, VMH, KEGG or MetaCyc, so a group may be only a fragment of its pathway.
The model names genes by KEGG entries, such as bana:BARAN1_0251. These are probably homologs, not this organism's own genes.

1. 5'-Nucleotidase (Dcmp) (rxn29952_c), EC 3.1.3.-, 3.1.3.5
   dCMP + H2O -> Deoxycytidine + Phosphate  (cytosol)
   Genes: bana:BARAN1_0251 or cet:B8281_00680 or mprt:ET475_05885 or pad:TIIST44_03175 or bln:Blon_2163 or pac:PPA2097 or aez:C3E78_14010 or orm:HTY61_18995

2. Deoxycytidine aminohydrolase (rxn01800_c), EC 3.5.4.14, 3.5.4.5
   H2O + H+ + Deoxycytidine <-> NH3 + Deoxyuridine  (cytosol)
   Genes: dau:Daud_2046 or pak:HMPREF0675_4783

3. ATP:deoxyuridine 5'-phosphotransferase (rxn01518_c), EC 2.7.1.21
   ATP + Deoxyuridine <-> ADP + H+ + dUMP  (cytosol)
   Genes: pad:TIIST44_09375

4. ATP:dUMP phosphotransferase (rxn30447_c), EC 2.7.4.4, 2.7.4.9
   ATP + dUMP + H+ <-> ADP + dUDP  (cytosol)
   Genes: pad:TIIST44_05910 or fsy:FsymDg_4341 or erz:ER308_07000

5. dUTP:uridine 5'-phosphotransferase (rxn01679_c), EC 2.7.1.48
   Uridine + dUTP <-> H+ + UMP + dUDP  (cytosol)
   Genes: brx:BH708_06830 or pac:PPA1725

6. Rxnqt-4150 (rxn31059_c), EC 3.1.3.5
   UMP + H2O -> Uridine + Phosphate  (cytosol)
   Genes: bana:BARAN1_0251 or cet:B8281_00680 or mprt:ET475_05885 or pad:TIIST44_03175 or bln:Blon_2163 or pac:PPA2097 or aez:C3E78_14010 or orm:HTY61_18995

7. ITP:uridine 5'-phosphotransferase (rxn00715_c), EC 2.7.1.48
   ITP + Uridine <-> IDP + H+ + UMP  (cytosol)
   Genes: brx:BH708_06830 or pac:PPA1725

8. ITP:cytidine 5'-phosphotransferase (rxn00707_c), EC 2.7.1.48
   ITP + Cytidine <-> CMP + H+ + IDP  (cytosol)
   Genes: brx:BH708_06830 or pac:PPA1725

9. dGTP:uridine 5'-phosphotransferase (rxn01370_c), EC 2.7.1.48
   dGTP + Uridine <-> dGDP + H+ + UMP  (cytosol)
   Genes: brx:BH708_06830 or pac:PPA1725

10. GTP:uridine 5'-phosphotransferase (rxn38833_c), EC 2.7.1.48
   GTP + Uridine <-> GDP + H+ + UMP  (cytosol)
   Genes: brx:BH708_06830 or pac:PPA1725

11. UTP:uridine 5'-phosphotransferase (rxn00712_c), EC 2.7.1.48
   UTP + Uridine <-> UDP + H+ + UMP  (cytosol)
   Genes: brx:BH708_06830 or pac:PPA1725

12. dCTP:uridine 5'-phosphotransferase (rxn01674_c), EC 2.7.1.48
   Uridine + dCTP <-> H+ + UMP + dCDP  (cytosol)
   Genes: brx:BH708_06830 or pac:PPA1725

13. dTTP:uridine 5'-phosphotransferase (rxn01516_c), EC 2.7.1.48
   Uridine + TTP <-> H+ + UMP + dTDP  (cytosol)
   Genes: brx:BH708_06830 or pac:PPA1725

14. ATP:uridine 5'-phosphotransferase (rxn38831_c), EC 2.7.1.48
   ATP + Uridine <-> ADP + H+ + UMP  (cytosol)
   Genes: brx:BH708_06830 or pac:PPA1725

15. dATP:uridine 5'-phosphotransferase (rxn01129_c), EC 2.7.1.48
   dATP + Uridine <-> H+ + UMP + dADP  (cytosol)
   Genes: brx:BH708_06830 or pac:PPA1725

16. Ump Kinase (rxn32095_c), EC 2.7.4.14, 2.7.4.22, 2.7.4.4
   ATP + H+ + UMP <-> ADP + UDP  (cytosol)
   Genes: pad:TIIST44_08580 or pad:TIIST44_00600

17. dATP:cytidine 5'-phosphotransferase (rxn01128_c), EC 2.7.1.48
   dATP + Cytidine <-> dADP + CMP + H+  (cytosol)
   Genes: brx:BH708_06830 or pac:PPA1725

18. Thymidylate Kinase (rxn33672_c), EC 2.7.4.12, 2.7.4.13, 2.7.4.9
   dTMP + ATP + H+ <-> dTDP + ADP  (cytosol)
   Genes: pad:TIIST44_05910 or fsy:FsymDg_4341 or erz:ER308_07000

19. dTTP:cytidine 5'-phosphotransferase (rxn01515_c), EC 2.7.1.48
   TTP + Cytidine <-> CMP + H+ + dTDP  (cytosol)
   Genes: brx:BH708_06830 or pac:PPA1725

20. Dtdp Phosphotransferase (rxn32898_c), EC 2.7.4.6
   ATP + dTDP <-> ADP + TTP  (cytosol)
   Genes: pac:PPA0823

21. dCTP:cytidine 5'-phosphotransferase (rxn01705_c), EC 2.7.1.48
   dCTP + Cytidine <-> dCDP + CMP + H+  (cytosol)
   Genes: brx:BH708_06830 or pac:PPA1725

22. Dcdp Phosphotransferase (rxn32308_c), EC 2.7.4.6
   ATP + dCDP <-> ADP + dCTP  (cytosol)
   Genes: pac:PPA0823

23. Cytidylate Kinase (rxn28376_c), EC 2.7.4.14, 2.7.4.25
   ATP + H+ + dCMP <-> ADP + dCDP  (cytosol)
   Genes: pad:TIIST44_08580

24. 2'-Deoxycytidine diphosphate:oxidized-thioredoxin 2'-oxidoreductase (rxn30430_c), EC 1.17.4.1
   CDP + trdrd <-> H2O + dCDP + trdox  (cytosol)
   Genes: pac:PPA2122 or cacn:RN83_05490 or pac:PPA2121 or nbv:T478_1341

25. Thioredoxin Reductase (Nadph) (rxn32758_c), EC 1.6.4.5, 1.8.1.9
   trdox + NADPH + H+ <-> trdrd + NADP  (cytosol)
   Genes: pad:TIIST44_04365 or tac:Ta0984 or mjl:Mjls_5689 or sync:CB0101_05815 or tfa:BW733_11380

26. 2'-Deoxyuridine 5'-diphosphate:oxidized-thioredoxin (rxn30431_c), EC 1.17.4.1
   UDP + trdrd <-> H2O + dUDP + trdox  (cytosol)
   Genes: pac:PPA2122 or cacn:RN83_05490 or pac:PPA2121 or nbv:T478_1341

27. dUTP:cytidine 5'-phosphotransferase (rxn01706_c), EC 2.7.1.48
   dUTP + Cytidine <-> CMP + H+ + dUDP  (cytosol)
   Genes: brx:BH708_06830 or pac:PPA1725

28. Dudp Phosphotransferase (rxn33340_c), EC 2.7.4.6
   ATP + dUDP <-> ADP + dUTP  (cytosol)
   Genes: pac:PPA0823

29. Dutp Pyrophosphatase (rxn32257_c), EC 3.6.1.19, 3.6.1.23
   dUTP + H2O -> PPi + 2 H+ + dUMP  (cytosol)
   Genes: pac:PPA1673 or pac:PPA1054 or pad:TIIST44_07480 or cst:CLOST_0588

30. 5'-Nucleotidase (Dump) (rxn29956_c), EC 3.1.3.5
   H2O + dUMP -> Deoxyuridine + Phosphate  (cytosol)
   Genes: bana:BARAN1_0251 or cet:B8281_00680 or mprt:ET475_05885 or pad:TIIST44_03175 or bln:Blon_2163 or pac:PPA2097 or aez:C3E78_14010 or orm:HTY61_18995

31. deoxyuridine:orthophosphate 2-deoxy-D-ribosyltransferase (rxn01799_c), EC 2.4.2.1, 2.4.2.23, 2.4.2.3
   Phosphate + Deoxyuridine <-> Uracil + deoxyribose-1-phosphate  (cytosol)
   Genes: cacn:RN83_07280 or pad:TIIST44_01430

32. UMP diphosphorylase (rxn29942_c), EC 2.4.2.9
   Uracil + PRPP -> PPi + H+ + UMP  (cytosol)
   Genes: pad:TIIST44_09655 or pac:PPA2184

33. Thymidine:Phosphate Deoxy-Alpha-D-Ribosyltransferase (rxn01146_c), EC 2.4.2.2, 2.4.2.4
   Phosphate + Thymidine <-> Thymine + deoxyribose-1-phosphate  (cytosol)
   Genes: cacn:RN83_07280

34. 5-Methylcytosine aminohydrolase (rxn01025_c), EC 3.5.4.1
   5-Methylcytosine + H2O + H+ <-> Thymine + NH3  (cytosol)
   Genes: sfa:Sfla_2548

35. 5,10-Methylenetetrahydrofolate:dUMP C-methyltransferase (rxn32556_c), EC 2.1.1.45
   5-10-Methylenetetrahydrofolate + dUMP -> dTMP + Dihydrofolate  (cytosol)
   Genes: pac:PPA1672

36. 5'-nucleotidase (dTMP) (rxn29955_c), EC 3.1.3.35, 3.1.3.5
   H2O + dTMP -> Thymidine + Phosphate  (cytosol)
   Genes: bana:BARAN1_0251 or cet:B8281_00680 or mprt:ET475_05885 or pad:TIIST44_03175 or bln:Blon_2163 or pac:PPA2097 or aez:C3E78_14010 or orm:HTY61_18995

37. ATP:thymidine 5'-phosphotransferase (rxn01143_c), EC 2.7.1.21
   Thymidine + ATP <-> dTMP + ADP + H+  (cytosol)
   Genes: pad:TIIST44_09375

38. Dcmp Aminohydrolase (rxn31917_c), EC 3.5.4.12
   H2O + H+ + dCMP <-> NH3 + dUMP  (cytosol)
   Genes: pak:HMPREF0675_5010

39. dGTP:cytidine 5'-phosphotransferase (rxn01510_c), EC 2.7.1.48
   dGTP + Cytidine <-> CMP + H+ + dGDP  (cytosol)
   Genes: brx:BH708_06830 or pac:PPA1725

40. Cytidine Deaminase (rxn33463_c), EC 3.5.4.5
   H2O + H+ + Cytidine <-> NH3 + Uridine  (cytosol)
   Genes: dau:Daud_2046 or pak:HMPREF0675_4783

41. Cytidine-5'-Monophosphate Phosphohydrolase (rxn32982_c), EC 3.1.3.5, 3.1.3.91
   CMP + H2O -> Cytidine + Phosphate  (cytosol)
   Genes: bana:BARAN1_0251 or cet:B8281_00680 or mprt:ET475_05885 or pad:TIIST44_03175 or bln:Blon_2163 or pac:PPA2097 or aez:C3E78_14010 or orm:HTY61_18995

42. UTP:cytidine 5'-phosphotransferase (rxn00368_c), EC 2.7.1.48
   UTP + Cytidine <-> UDP + CMP + H+  (cytosol)
   Genes: brx:BH708_06830 or pac:PPA1725

43. ATP:cytidine 5'-phosphotransferase (rxn00365_c), EC 2.7.1.-, 2.7.1.213, 2.7.1.48
   ATP + Cytidine <-> ADP + CMP + H+  (cytosol)
   Genes: brx:BH708_06830 or pac:PPA1725

44. GTP:cytidine 5'-phosphotransferase (rxn00369_c), EC 2.7.1.-, 2.7.1.48
   GTP + Cytidine <-> GDP + CMP + H+  (cytosol)
   Genes: brx:BH708_06830 or pac:PPA1725

45. CARBPSYN-RXN (rxn38060_c), EC 6.3.5.5
   L-Glutamine + H2CO3 + H2O + 2 ATP -> Carbamoylphosphate + 2 ADP + Phosphate + L-Glutamate + 2 H+  (cytosol)
   Genes: pad:TIIST44_09640 or haxi:HAALTHF_04080n or cacn:RN83_05360

46. ASPCARBTRANS-RXN (rxn35448_c), EC 2.1.3.2
   L-Aspartate + Carbamoylphosphate -> N-Carbamoyl-L-aspartate + Phosphate + H+  (cytosol)
   Genes: pad:TIIST44_09650

47. Dihydroorotase (rxn35449_c), EC 3.5.2.3
   H+ + N-Carbamoyl-L-aspartate <-> H2O + S-Dihydroorotate  (cytosol)
   Genes: pphr:APZ00_20045 or pad:TIIST44_09645

48. (S)-Dihydroorotate:Nad+ Oxidoreductase (rxn01361_c), EC 1.3.1.14, 1.3.3.2
   S-Dihydroorotate + NAD <-> Orotate + NADH + H+  (cytosol)
   Genes: dpi:BN4_10892 or cacn:RN83_05370

49. OPRT (rxn38243_c), EC 2.4.2.10
   PPi + H+ + Orotidylic acid <-> PRPP + Orotate  (cytosol)
   Genes: pad:TIIST44_09615

50. Dihydroorotate Dehydrogenase (Ambiguous) (rxn38082_c), EC 1.3.3.1, 1.3.98.1
   O2 + S-Dihydroorotate -> H2O2 + Orotate  (cytosol)
   Genes: pad:TIIST44_05455

51. UTP:RNA uridylyltransferase (rxn05848_c), EC 2.7.7.48, 2.7.7.52, 2.7.7.6
   PPi -> UTP  (cytosol)
   Genes: pak:HMPREF0675_4881 or pad:TIIST44_02210 or cacn:RN83_09705 or pad:TIIST44_08675

52. CTP synthase (rxn33242_c), EC 6.3.4.2
   H2O + ATP + L-Glutamine + UTP -> ADP + Phosphate + L-Glutamate + CTP + 2 H+  (cytosol)
   Genes: hhm:BN341_18130 or pad:TIIST44_07585

53. ATP:CDP phosphotransferase (rxn32981_c), EC 2.7.4.6
   ATP + CDP <-> ADP + CTP  (cytosol)
   Genes: pac:PPA0823

54. Utp:Ammonia Ligase (Adp-Forming) (rxn32058_c), EC 6.3.4.2
   ATP + NH3 + UTP -> ADP + Phosphate + CTP + 2 H+  (cytosol)
   Genes: hhm:BN341_18130 or pad:TIIST44_07585

55. ATP:UDP phosphotransferase (rxn33550_c), EC 2.7.4.6
   ATP + UDP <-> ADP + UTP  (cytosol)
   Genes: pac:PPA0823

56. Ctp:Rna Cytidylyltransferase (Dna-Directed) (rxn05847_c), EC 2.7.7.48, 2.7.7.6
   PPi -> CTP  (cytosol)
   Genes: pak:HMPREF0675_4881 or pad:TIIST44_02210 or cacn:RN83_09705 or pad:TIIST44_08675

57. Deoxycytidine Triphosphate:Dna Deoxynucleotidyltransferase (Dna-Directed) (rxn05818_c), EC 2.7.7.7
   PPi -> dCTP  (cytosol)
   Genes: pad:TIIST44_05710 or cacn:RN83_08960 or sbag:UW38_C0001G0128 or mesp:C1M53_11155 or pad:TIIST44_10170 or rrs:RoseRS_1899 or gen:GM3709_3699 or sfu:Sfum_2789 or pad:TIIST44_08885 or bch:Bcen2424_6832 or pad:TIIST44_04620 or pac:PPA0720 or kbs:EPA93_43445 or pac:PPA0774 or pad:TIIST44_05915

58. Deoxythymidine Triphosphate:Dna Deoxynucleotidyltransferase (Dna-Directed) (rxn05819_c), EC 2.7.7.7
   PPi -> TTP  (cytosol)
   Genes: pad:TIIST44_05710 or cacn:RN83_08960 or sbag:UW38_C0001G0128 or mesp:C1M53_11155 or pad:TIIST44_10170 or rrs:RoseRS_1899 or gen:GM3709_3699 or sfu:Sfum_2789 or pad:TIIST44_08885 or bch:Bcen2424_6832 or pad:TIIST44_04620 or pac:PPA0720 or kbs:EPA93_43445 or pac:PPA0774 or pad:TIIST44_05915

59. 2',3'-Cyclic UMP 3'-nucleotidohydrolase (rxn19341_c), EC 3.1.4.16
   2',3'-Cyclic UMP + H2O <-> 3'-UMP + H+  (cytosol)
   Genes: dge:Dgeo_0627 or pad:TIIST44_02155

60. 3'-nucleotidase (3'-UMP) (rxn17767_c), EC 3.1.3.6
   H2O + 3'-UMP -> Phosphate + Uridine  (cytosol)
   Genes: dge:Dgeo_0627 or pad:TIIST44_02155

61. 2',3'-Cyclic CMP 3'-nucleotidohydrolase (rxn19340_c), EC 3.1.4.16
   2',3'-Cyclic CMP + H2O <-> 3'-CMP + H+  (cytosol)
   Genes: dge:Dgeo_0627 or pad:TIIST44_02155

62. 3'-nucleotidase (3'-cMP) (rxn17766_c), EC 3.1.3.6
   H2O + 3'-CMP -> Phosphate + Cytidine  (cytosol)
   Genes: dge:Dgeo_0627 or pad:TIIST44_02155

63. Beta-ureidopropionase (rxn33392_c), EC 3.5.1.6
   3-Ureidopropanoate + H2O + 2 H+ -> beta-Alanine + CO2 + NH3  (cytosol)
   Genes: pad:TIIST44_03575

64. 3-Ureidoisobutyrate amidohydrolase (rxn15490_c), EC 3.5.1.6
   3-Ureidoisobutyrate + H2O + 2 H+ -> L-3-Amino-isobutyrate + CO2 + NH3  (cytosol)
   Genes: pad:TIIST44_03575

65. Atp:2'-Deoxy-5-Hydroxymethylcytidine-5'-Diphosphate Phosphotransferase (rxn00107_c), EC 2.7.4.6
   2'-Deoxy-5-hydroxymethylcytidine-5'-diphosphate + ATP <-> 2'-Deoxy-5-hydroxymethylcytidine-5'-triphosphate + ADP  (cytosol)
   Genes: pac:PPA0823

66. Cytidylate Kinase (rxn27766_c), EC 2.7.4.14, 2.7.4.25
   ATP + CMP + H+ <-> ADP + CDP  (cytosol)
   Genes: pad:TIIST44_08580

67. Cytosine aminohydrolase (rxn00717_c), EC 3.5.4.1
   Cytosine + H2O + H+ -> NH3 + Uracil  (cytosol)
   Genes: sfa:Sfla_2548

68. Polyribonucleotide:Phosphate Uridylyltransferase (rxn05843_c), EC 2.7.7.8
   Phosphate -> UDP  (cytosol)
   Genes: pad:TIIST44_00345

69. Polyribonucleotide:Phosphate Cytidylyltransferase (rxn05845_c), EC 2.7.7.8
   Phosphate -> CDP  (cytosol)
   Genes: pad:TIIST44_00345

70. P1,P4-Bis(5'-Uridyl)-Tetraphosphate Uridylohydrolase (rxn00714_c), EC 3.6.1.17
   UppppU + H2O -> UTP + H+ + UMP  (cytosol)
   Genes: tth:TT_C1859

71. ODCase (rxn38244_c), EC 4.1.1.23
   Orotidylic acid + H+ -> CO2 + UMP  (cytosol)
   Genes: pad:TIIST44_09620

72. 3-Hydroxypropionate:Nadp+ Oxidoreductase (rxn16149_c), EC 1.1.1.-, 1.1.1.298
   Hydracrylic acid + NADP <-> NADPH + H+ + 3-Oxopropanoate  (cytosol)
   Genes: rgi:RGI145_12610 or gba:J421_2815

Genes: pad:TIIST44_05910, fsy:FsymDg_4341, erz:ER308_07000, pac:PPA1673, pac:PPA1054, pad:TIIST44_07480, cst:CLOST_0588, bana:BARAN1_0251, cet:B8281_00680, mprt:ET475_05885, pad:TIIST44_03175, bln:Blon_2163, pac:PPA2097, aez:C3E78_14010, orm:HTY61_18995, pad:TIIST44_09640, haxi:HAALTHF_04080n, cacn:RN83_05360, pak:HMPREF0675_4881, pad:TIIST44_02210, cacn:RN83_09705, pad:TIIST44_08675, pad:TIIST44_05710, cacn:RN83_08960, sbag:UW38_C0001G0128, mesp:C1M53_11155, pad:TIIST44_10170, rrs:RoseRS_1899, gen:GM3709_3699, sfu:Sfum_2789, pad:TIIST44_08885, bch:Bcen2424_6832, pad:TIIST44_04620, pac:PPA0720, kbs:EPA93_43445, pac:PPA0774, pad:TIIST44_05915, brx:BH708_06830, pac:PPA1725, pad:TIIST44_09375, pad:TIIST44_04365, tac:Ta0984, mjl:Mjls_5689, sync:CB0101_05815, tfa:BW733_11380, hhm:BN341_18130, pad:TIIST44_07585, pad:TIIST44_09655, pac:PPA2184, dge:Dgeo_0627, pad:TIIST44_02155, pad:TIIST44_03575, cacn:RN83_07280, pad:TIIST44_01430, pad:TIIST44_09650, dpi:BN4_10892, cacn:RN83_05370, pac:PPA1672, dau:Daud_2046, pak:HMPREF0675_4783, pac:PPA0823, pad:TIIST44_08580, pad:TIIST44_00600, sfa:Sfla_2548, pac:PPA2122, cacn:RN83_05490, pac:PPA2121, nbv:T478_1341, pad:TIIST44_00345, tth:TT_C1859, pphr:APZ00_20045, pad:TIIST44_09645, pak:HMPREF0675_5010, pad:TIIST44_09620, rgi:RGI145_12610, gba:J421_2815, pad:TIIST44_05455, pad:TIIST44_09615